One subsystem of Shewanella_baltica_S32_bc27_testmultiplegenomes (TheMEMOLab/SalmonMicrobialGenomeAtlas_SMGA), a genome-scale metabolic model of Shewanella baltica: 12 reactions and 11 genes.
The model file names no subsystems; reactions are grouped by the subsystem or pathway that their identifiers have in BiGG, VMH, KEGG or MetaCyc, so a group may be only a fragment of its pathway.

1. Acetyl CoA acetyl CoA C acetyltransferase, EC 2.3.1.9
   2 Acetyl-CoA -> Coenzyme A + Acetoacetyl-CoA  (cytosol)
   Genes: (Shewanella_baltica_S32_bc27__testmultiplegenomes.RAST.CDS.2888 or Shewanella_baltica_S32_bc27__testmultiplegenomes.RAST.CDS.21) or Shewanella_baltica_S32_bc27__testmultiplegenomes.RAST.CDS.1519

2. S 3 Hydroxybutanoyl CoA NAD plus oxidoreductase, EC 1.1.1.211, 1.1.1.35
   Nicotinamide adenine dinucleotide + (S)-3-Hydroxybutanoyl-CoA <-> H+ + Nicotinamide adenine dinucleotide - reduced + Acetoacetyl-CoA  (cytosol)
   Genes: (Shewanella_baltica_S32_bc27__testmultiplegenomes.RAST.CDS.22 or Shewanella_baltica_S32_bc27__testmultiplegenomes.RAST.CDS.2887) or (Shewanella_baltica_S32_bc27__testmultiplegenomes.RAST.CDS.22 or Shewanella_baltica_S32_bc27__testmultiplegenomes.RAST.CDS.2887 or Shewanella_baltica_S32_bc27__testmultiplegenomes.RAST.CDS.757 or Shewanella_baltica_S32_bc27__testmultiplegenomes.RAST.CDS.563)

3. Palmitoyl CoA oxygen 2 oxidoreductase, EC 1.3.3.6, 1.3.8.9, 1.3.99.-
   H+ + Flavin adenine dinucleotide oxidized + Palmitoyl-CoA (n-C16:0CoA) <-> Flavin adenine dinucleotide reduced + Trans-Hexadec-2-enoyl-CoA  (cytosol)
   Genes: Shewanella_baltica_S32_bc27__testmultiplegenomes.RAST.CDS.2106 or Shewanella_baltica_S32_bc27__testmultiplegenomes.RAST.CDS.2038

4. Glutaryl CoA acceptor 2 3 oxidoreductase decarboxylating, EC 1.3.99.7
   H+ + Flavin adenine dinucleotide oxidized + Glutaryl-CoA mitochondria -> CO2 + Flavin adenine dinucleotide reduced + Crotonoyl-CoA  (cytosol)
   Genes: Shewanella_baltica_S32_bc27__testmultiplegenomes.RAST.CDS.2106

5. Butanoyl CoA oxygen 2 oxidoreductase, EC 1.3.3.6, 1.3.8.1, 1.3.99.-
   Flavin adenine dinucleotide reduced + Crotonoyl-CoA -> H+ + Flavin adenine dinucleotide oxidized + Butanoyl-CoA  (cytosol)
   Genes: Shewanella_baltica_S32_bc27__testmultiplegenomes.RAST.CDS.2106 or Shewanella_baltica_S32_bc27__testmultiplegenomes.RAST.CDS.2365

6. S 3 Hydroxybutanoyl CoA hydro lyase, EC 4.2.1.-, 4.2.1.17, 4.2.1.55
   (S)-3-Hydroxybutanoyl-CoA -> H2O + Crotonoyl-CoA  (cytosol)
   Genes: (Shewanella_baltica_S32_bc27__testmultiplegenomes.RAST.CDS.22 or Shewanella_baltica_S32_bc27__testmultiplegenomes.RAST.CDS.2887 or Shewanella_baltica_S32_bc27__testmultiplegenomes.RAST.CDS.757 or Shewanella_baltica_S32_bc27__testmultiplegenomes.RAST.CDS.563) or Shewanella_baltica_S32_bc27__testmultiplegenomes.RAST.CDS.1522

7. S 3 Hydroxybutanoyl CoA 3 epimerase, EC 5.1.2.3
   (S)-3-Hydroxybutanoyl-CoA <-> 3hbcoa_R  (cytosol)
   Genes: Shewanella_baltica_S32_bc27__testmultiplegenomes.RAST.CDS.22 or Shewanella_baltica_S32_bc27__testmultiplegenomes.RAST.CDS.2887

8. Octanoyl CoA oxygen 2 oxidoreductase, EC 1.3.3.6, 1.3.99.-, 1.3.99.13
   H+ + Flavin adenine dinucleotide oxidized + Octanoyl-CoA (n-C8:0CoA) <-> Flavin adenine dinucleotide reduced + Trans-Oct-2-enoyl-CoA  (cytosol)
   Genes: Shewanella_baltica_S32_bc27__testmultiplegenomes.RAST.CDS.2106 or Shewanella_baltica_S32_bc27__testmultiplegenomes.RAST.CDS.2038

9. Lauroyl CoA acceptor 2 3 oxidoreductase, EC 1.3.3.6, 1.3.99.-, 1.3.99.13
   H+ + Flavin adenine dinucleotide oxidized + Dodecanoyl-CoA (n-C12:0CoA) <-> Flavin adenine dinucleotide reduced + Trans-Dodec-2-enoyl-CoA  (cytosol)
   Genes: Shewanella_baltica_S32_bc27__testmultiplegenomes.RAST.CDS.2106

10. Tetradecanoyl CoA acceptor 2 3 oxidoreductase, EC 1.3.3.6, 1.3.99.-, 1.3.99.13
   H+ + Flavin adenine dinucleotide oxidized + Tetradecanoyl-CoA (n-C14:0CoA) <-> Flavin adenine dinucleotide reduced + Trans-Tetradec-2-enoyl-CoA  (cytosol)
   Genes: Shewanella_baltica_S32_bc27__testmultiplegenomes.RAST.CDS.2106 or Shewanella_baltica_S32_bc27__testmultiplegenomes.RAST.CDS.2038

11. Hexanoyl CoA acceptor 2 3 oxidoreductase, EC 1.3.3.6, 1.3.8.1, 1.3.99.-
   H+ + Flavin adenine dinucleotide oxidized + Hexanoyl-CoA (n-C6:0CoA) <-> Flavin adenine dinucleotide reduced + Trans-Hex-2-enoyl-CoA  (cytosol)
   Genes: Shewanella_baltica_S32_bc27__testmultiplegenomes.RAST.CDS.2106 or Shewanella_baltica_S32_bc27__testmultiplegenomes.RAST.CDS.2038 or Shewanella_baltica_S32_bc27__testmultiplegenomes.RAST.CDS.2365

12. Decanoyl CoA acceptor 2 3 oxidoreductase, EC 1.3.3.6, 1.3.99.-, 1.3.99.13
   H+ + Flavin adenine dinucleotide oxidized + Decanoyl-CoA (n-C10:0CoA) <-> Flavin adenine dinucleotide reduced + Trans-Dec-2-enoyl-CoA  (cytosol)
   Genes: Shewanella_baltica_S32_bc27__testmultiplegenomes.RAST.CDS.2106 or Shewanella_baltica_S32_bc27__testmultiplegenomes.RAST.CDS.2038

Subsystem: Fatty Acid Degradation